Pyruvate metabolism in Escherichia coli 2875150
Subsystem of AGORA2 Escherichia coli 2875150, a genome-scale metabolic model of Escherichia coli 2875150, version 2.01. It holds 34 reactions and 62 genes.

1. S-(2-Hydroxyacyl)glutathione hydrolase
   H2O + S-(2-Hydroxyacyl)glutathione <=> 2-Hydroxy carboxylate + Reduced glutathione  (cytosol)
   Genes: WP_001305312.1

2. Lactoylglutathione Lyase, EC 4.4.1.5
   Reduced glutathione + methylglyoxal => (R)-S-lactoylglutathionate(1-)  (cytosol)
   Genes: WP_001237796.1 or EC2875150_RS13705

3. Hydroxyacylglutathione Hydrolase, EC 3.1.2.6
   H2O + (R)-S-lactoylglutathionate(1-) => Reduced glutathione + H+ + D-lactate  (cytosol)
   Genes: (EC2875150_RS21280 or WP_001052717.1) or WP_001305312.1

4. D-Lactate dehydrogenase irreversible, EC 1.1.2.4, 1.1.2.5
   2 Ferricytochrome c + D-lactate => 2 Ferrocytochrome C + 2 H+ + Pyruvate  (cytosol)
   Genes: EC2875150_RS14960 or EC2875150_RS11270 or WP_000097392.1

5. 4-hydroxy-2-oxohexanoate pyruvate-lyase (propanal-forming)
   Propanal + Pyruvate <=> 4-Hydroxy-2-oxohexanoate  (cytosol)
   Genes: WP_001013494.1 or EC2875150_RS20720

6. D-Lactate Dehydrogenase, EC 1.1.1.28
   D-lactate + NAD+ <=> H+ + NADH + Pyruvate  (cytosol)
   Genes: (EC2875150_RS14960 or WP_000097392.1 or EC2875150_RS11270) or (EC2875150_RS11270 or WP_000097392.1 or EC2875150_RS14960)

7. pyruvate formate lyase, EC 2.3.1.54
   CoA + Pyruvate => Acetyl-CoA + Formate  (cytosol)
   Genes: (EC2875150_RS02585 or EC2875150_RS18205) or (EC2875150_RS02580 or EC2875150_RS18200 or EC2875150_RS17770)

8. acetaldehyde dehydrogenase (acetylating), EC 1.2.1.10
   Acetaldehyde + CoA + NAD+ <=> Acetyl-CoA + H+ + NADH  (cytosol)
   Genes: EC2875150_RS15915 or WP_000044314.1 or EC2875150_RS09715

9. Acetyl-CoA:carbon-dioxide ligase (ADP-forming), EC 6.4.1.2
   Acetyl-CoA + Carboxybiotin-carboxyl-carrier protein => Holocarboxylase (biotin covalent bound to Lys residue of apoC) + Malonyl-CoA  (cytosol)
   Genes: EC2875150_RS21410 and EC2875150_RS0126355

10. Pyruvate-flavodoxin oxidoreductase (EC 1.2.7.-), EC 1.2.7.1
   Acetyl-CoA + CO2 + Reduced ferredoxin <=> CoA + Oxidized ferredoxin + H+ + Pyruvate  (cytosol)
   Genes: EC2875150_RS14975

11. pyruvate oxidase, EC 1.2.2.2
   H2O + Pyruvate + Ubiquinone-8 => Acetate + CO2 + Ubiquinol-8  (cytosol)
   Genes: EC2875150_RS17935

12. acetate kinase, EC 2.7.2.1
   Acetate + ATP <=> Acetyl phosphate + ADP  (cytosol)
   Genes: EC2875150_RS10370 or WP_001400712.1

13. acylphosphatase (2), EC 3.6.1.7
   Acetyl phosphate + H2O => Acetate + H+ + phosphate  (cytosol)
   Genes: EC2875150_RS17435

14. Pyrophosphate:acetate phosphotransferase
   Acetate + Diphosphate => Acetyl phosphate + phosphate  (cytosol)
   Genes: WP_000661620.1 or WP_001404745.1 or EC2875150_RS20850 or EC2875150_RS19840

15. phosphotransacetylase, EC 2.3.1.8
   Acetyl-CoA + phosphate <=> Acetyl phosphate + CoA  (cytosol)
   Genes: WP_001405486.1 or EC2875150_RS10365

16. pyruvate oxidase, EC 1.2.3.3
   H+ + O2 + phosphate + Pyruvate => Acetyl phosphate + CO2 + Hydrogen peroxide  (cytosol)
   Genes: WP_001404929.1

17. Formate-hydrogen lyase, EC 1.2.1.2, 1.12.1.2
   Formate + H+ => CO2 + Hydrogen  (cytosol)

18. D-lactate dehydrogenase, EC 1.1.2.4
   D-lactate + Ubiquinone-8 => Pyruvate + Ubiquinol-8  (cytosol)
   Genes: EC2875150_RS14960 or EC2875150_RS11270 or WP_000097392.1

19. L-Citramalyl-CoA hydro-lyase
   (3S)-citramalyl-CoA(5-) <=> H2O + itaconyl-CoA(5-)  (cytosol)
   Genes: EC2875150_RS03830

20. aldehyde dehydrogenase (aminoacetaldehyde, nad[c]), EC 1.2.1.3
   Aminoacetaldehyde + H2O + NAD+ <=> Glycine + 2 H+ + NADH  (cytosol)
   Genes: WP_071597946.1 or WP_000183976.1 or WP_000153502.1 or WP_000138627.1

21. (R)-Acetoin racemase
   (R)-Acetoin <=> (S)-Acetoin  (cytosol)
   Genes: EC2875150_RS05380 or WP_000816280.1

22. 2-Oxogluterate synthase, EC 1.2.4.2, 1.8.1.4, 2.3.1.61
   CO2 + NADH + Succinyl-CoA => 2-Oxoglutarate + CoA + NAD+  (cytosol)
   Genes: EC2875150_RS18985 or EC2875150_RS18980

23. alcohol dehydrogenase (glycerol), EC 1.1.1.1
   D-Glyceraldehyde + H+ + NADH <=> Glycerol + NAD+  (cytosol)
   Genes: WP_001058802.1 or WP_000855625.1 or EC2875150_RS00975 or EC2875150_RS15915 or EC2875150_RS20840 or EC2875150_RS14580

24. Lactaldehyde Dehydrogenase, EC 1.2.1.22
   H2O + (S)-lactaldehyde + NAD+ => 2 H+ + L-lactate + NADH  (cytosol)
   Genes: EC2875150_RS04390 or EC2875150_RS14685

25. S lactate acetaldehyde lyase formate forming
   L-lactate => Acetaldehyde + Formate  (cytosol)
   Genes: EC2875150_RS00185

26. L-Lactate dehydrogenase, irreversible
   2 Ferricytochrome c + L-lactate => 2 Ferrocytochrome C + 2 H+ + Pyruvate  (cytosol)
   Genes: EC2875150_RS04290

27. L-Lactate dehydrogenase (ubiquinone), EC 1.1.2.3
   L-lactate + Ubiquinone-8 => Pyruvate + Ubiquinol-8  (cytosol)
   Genes: EC2875150_RS04290

28. L-Lactate dehydrogenase (menaquinone), EC 1.1.2.3
   L-lactate + Menaquinone 8 => Menaquinol 8 + Pyruvate  (cytosol)
   Genes: EC2875150_RS04290

29. Lactaldehyde reductase (glycolaldehyde)
   glycolaldehyde + H+ + NADH <=> 1,2-Ethanediol + NAD+  (cytosol)
   Genes: WP_001400930.1 or EC2875150_RS08260

30. Malic Enzyme (NADP), EC 1.1.1.40
   L-malate + NADP+ => CO2 + NADPH + Pyruvate  (cytosol)
   Genes: EC2875150_RS09675

31. Dihydroxyacetone phosphotransferase, EC 2.7.1.121
   glycerone + Phosphoenolpyruvate => Dihydroxyacetone phosphate + Pyruvate  (cytosol)
   Genes: EC2875150_RS16130 or EC2875150_RS16130 or EC2875150_RS16130 or EC2875150_RS16125 or EC2875150_RS16130 or EC2875150_RS16120

32. Methylglyoxal Synthase, EC 4.2.3.3
   Dihydroxyacetone phosphate => methylglyoxal + phosphate  (cytosol)
   Genes: WP_000424181.1 or EC2875150_RS17465

33. phosphoenolpyruvate carboxylase, EC 4.1.1.31
   CO2 + H2O + Phosphoenolpyruvate => H+ + Oxaloacetate + phosphate  (cytosol)
   Genes: EC2875150_RS02560 or WP_001406379.1

34. Pyrophosphate:oxaloacetate carboxy-lyase (transphosphorylating)
   Oxaloacetate + Diphosphate => CO2 + Phosphoenolpyruvate + phosphate  (cytosol)
   Genes: WP_000122080.1 or EC2875150_RS07775

Genes: WP_001305312.1, EC2875150_RS03830, WP_071597946.1, WP_000183976.1, WP_000153502.1, WP_000138627.1, EC2875150_RS15915, WP_000044314.1, EC2875150_RS09715, EC2875150_RS21410, EC2875150_RS0126355, EC2875150_RS10370, WP_001400712.1, EC2875150_RS05380, WP_000816280.1, EC2875150_RS17435, EC2875150_RS18985, EC2875150_RS18980, WP_001058802.1, WP_000855625.1, EC2875150_RS00975, EC2875150_RS20840, EC2875150_RS14580, EC2875150_RS16130, EC2875150_RS16125, EC2875150_RS16120, EC2875150_RS14960, EC2875150_RS11270, WP_000097392.1, EC2875150_RS21280, WP_001052717.1, WP_001013494.1, EC2875150_RS20720, EC2875150_RS00185, EC2875150_RS04390, EC2875150_RS14685, WP_001400930.1, EC2875150_RS08260, WP_001237796.1, EC2875150_RS13705, EC2875150_RS04290, EC2875150_RS09675, WP_000424181.1, EC2875150_RS17465, EC2875150_RS02585, EC2875150_RS18205, EC2875150_RS02580, EC2875150_RS18200, EC2875150_RS17770, EC2875150_RS14975, EC2875150_RS17935, EC2875150_RS02560, WP_001406379.1, WP_000661620.1, WP_001404745.1, EC2875150_RS20850, EC2875150_RS19840, WP_000122080.1, EC2875150_RS07775, WP_001405486.1, EC2875150_RS10365, WP_001404929.1